TCA cycle VII (acetate-producers) in an organism or community that the file does not name
Subsystem of output_orthofinder_from_UTI89 (PaulineGHG/aucomana), a genome-scale metabolic model of an organism or community that the file does not name. It holds 6 reactions and 16 genes.

reaction | equation | compartment | EC | gene rule | PMID
CITSYN-RXN: putative citrate synthase | acetyl-CoA + H2O + oxaloacetate -> citrate + CoA + H+ | cytosol | - | SF0577 | -
ACONITATEDEHYDR-RXN: aconitate hydratase 2 | citrate <-> cis-aconitate + H2O | cytosol | - | (SF0892) or (SF0115) or (SF1280) | -
ACONITATEHYDR-RXN: cis-aconitate hydratase | cis-aconitate + H2O <-> D-threo-isocitrate | cytosol | - | (SF0892) or (SF0115) or (SF1280) | -
ISOCITDEH-RXN: NADP Isocitrate dehydrogenase | D-threo-isocitrate + NADP+ <-> 2-oxoglutarate + CO2 + NADPH | cytosol | - | SF1155 | -
FUMHYDR-RXN: fumarate hydratase class II | (S)-malate <-> H2O + fumarate | cytosol | - | (SF1635) or (SF4101) or (SF1634) | -
RXN-14971: fumarate reductase 13 kDa hydrophobic protein | an electron-transfer quinone + succinate <-> an electron-transfer quinol + fumarate | cytosol | - | (SF4311) or (SF0574) or (SF0109) or (SF0576) or (SF4309) or (SF0575) or (SF0573) or (SF4310) | -